# Cardiolipin Biosynthesis CL(13:0/14:0/18:0/18:0) (SMP0303586)

Organism: Mus musculus
Category: Metabolite Pathway / Metabolic

## Summary
Cardiolipin (CL) is an important component of the inner mitochondrial membrane where it constitutes about 20% of the total lipid composition. It is essential for the optimal function of numerous enzymes that are involved in mitochondrial energy metabolism (Wikipedia). Cardiolipin biosynthesis occurs mainly in the mitochondria, but there also exists an alternative synthesis route for CDP-diacylglycerol that takes place in the endoplasmic reticulum. This second route may supplement this pathway. All membrane-localized enzymes are coloured dark green in the image. First, dihydroxyacetone phosphate (or glycerone phosphate) from glycolysis is used by the cytosolic enzyme glycerol-3-phosphate dehydrogenase [NAD(+)] to synthesize sn-glycerol 3-phosphate. Second, the mitochondrial outer membrane enzyme glycerol-3-phosphate acyltransferase esterifies an acyl-group to the sn-1 position of sn-glycerol 3-phosphate to form 1-acyl-sn-glycerol 3-phosphate (lysophosphatidic acid or LPA). Third, the enzyme 1-acyl-sn-glycerol-3-phosphate acyltransferase converts LPA into phosphatidic acid (PA or 1,2-diacyl-sn-glycerol 3-phosphate) by esterifying an acyl-group to the sn-2 position of the glycerol backbone. PA is then transferred to the inner mitochondrial membrane to continue cardiolipin synthesis. Fourth, magnesium-dependent phosphatidate cytidylyltransferase catalyzes the conversion of PA into CDP-diacylglycerol. Fifth, CDP-diacylglycerol--glycerol-3-phosphate 3-phosphatidyltransferase synthesizes phosphatidylglycerophosphate (PGP). Sixth, phosphatidylglycerophosphatase and protein-tyrosine phosphatase dephosphorylates PGP to form phosphatidylglycerol (PG). Last, cardiolipin synthase catalyzes the synthesis of cardiolipin by transferring a phosphatidyl group from a second CDP-diacylglycerol to PG. It requires a divalent metal cation cofactor.

## Reactions among these elements
1. Dihydroxyacetone phosphate + NADH => Glycerol 3-phosphate + NAD; catalyst: Glycerol-3-phosphate dehydrogenase [NAD(+)], cytoplasmic (Gpd1)

## Proteins
Glycerol-3-phosphate dehydrogenase [NAD(+)], cytoplasmic (Gpd1, P13707); Glycerol-3-phosphate dehydrogenase [NAD(+)], cytoplasmic (Gpd1, Q5DTS5); 1-Acyl-sn-glycerol-3-phosphate acyltransferase epsilon (Agpat5, Q9D1E8); 1-acyl-sn-glycerol-3-phosphate acyltransferase epsilon (Agpat5, Q8CGN6); Phosphatidate cytidylyltransferase 2 (Cds2, Q99L43); Phosphatidate cytidylyltransferase 2 (Cds2, Q6NSU1); CDP-diacylglycerol--glycerol-3-phosphate 3-phosphatidyltransferase, mitochondrial (Pgs1, Q8BHF7); CDP-diacylglycerol--glycerol-3-phosphate 3-phosphatidyltransferase, mitochondrial (Pgs1, Q8R4R7); Phosphatidylglycerophosphatase and protein-tyrosine phosphatase 1 (Ptpmt1, Q66GT5); Phosphatidylglycerophosphatase and protein-tyrosine phosphatase 1 (Ptpmt1, Q9D622); Glycerol-3-phosphate acyltransferase; Cardiolipin synthase

## Genes in the diagram
Gpam, Crls1

## Metabolites
CDP-DG(18:0/18:0); Coenzyme A; Cytidine monophosphate; Cytidine triphosphate; Dihydroxyacetone phosphate; Glycerol 3-phosphate; Hydrogen Ion; NAD; NADH; PG(16:0/16:0); Phosphate; Pyrophosphate; Tetradecanoyl-CoA ; Tridecanoyl-CoA; Water

## References
PMID 3027100, PMID 3755721, PMID 3015943, PMID 1721057, PMID 16682971, PMID 16141072